AGORA2 Staphylococcus aureus subsp aureus 65 1322: Purine catabolism
Organism: Staphylococcus aureus subsp aureus 65 1322
10 reactions and 9 genes.

1. 5aizc decarboxylase, EC 4.1.1.21
   5-amino-1-(5-phospho-D-ribosyl)imidazole-4-carboxylate + proton → 5-amino-1-(5-phospho-D-ribosyl)imidazole + Carbon dioxide  (cytosol)
   Genes: (SABG_RS13630 and SABG_RS13625) or SABG_RS13630 or SABG_RS13625

2. adenosine hydrolase, EC 3.2.2.8
   Adenosine + Water → Adenine + D-ribose  (cytosol)
   Genes: SABG_RS10025

3. Purine-Nucleoside Phosphorylase (Deoxyadenosine), EC 2.4.2.1
   2-deoxyadenosine + hydrogenphosphate ⇌ 2-Deoxy-D-ribose 1-phosphate + Adenine  (cytosol)
   Genes: SABG_RS09535 or SABG_RS19360

4. Purine-Nucleoside Phosphorylase (Deoxyguanosine), EC 2.4.2.1, 2.4.2.4
   Deoxyguanosine + hydrogenphosphate ⇌ 2-Deoxy-D-ribose 1-phosphate + Guanine  (cytosol)
   Genes: SABG_RS19360 or SABG_RS09535

5. Purine-Nucleoside Phosphorylase (Deoxyinosine), EC 2.4.2.1, 2.4.2.4
   Deoxyinosine + hydrogenphosphate ⇌ 2-Deoxy-D-ribose 1-phosphate + Hypoxanthine  (cytosol)
   Genes: SABG_RS09535 or SABG_RS19360

6. Purine-Nucleoside Phosphorylase (Inosine), EC 2.4.2.1, 2.4.2.15
   Inosine + hydrogenphosphate ⇌ Hypoxanthine + alpha-D-Ribose 1-phosphate  (cytosol)
   Genes: SABG_RS09535 or SABG_RS19360

7. Purine-Nucleoside Phosphorylase (Guanosine), EC 2.4.2.1, 2.4.2.15
   Guanosine + hydrogenphosphate ⇌ Guanine + alpha-D-Ribose 1-phosphate  (cytosol)
   Genes: SABG_RS09535 or SABG_RS19360

8. 5-Nucleotidase (IMP), EC 3.1.3.5, 3.1.3.99
   Water + IMP → Inosine + hydrogenphosphate  (cytosol)
   Genes: SABG_RS09270

9. xanthine phosphoribosyltransferase, EC 2.4.2.22, 2.4.2.8
   5-Phospho-alpha-D-ribose 1-diphosphate + Xanthine → Diphosphate + Xanthosine 5-phosphate  (cytosol)
   Genes: 585145.3.366.peg

10. Xanthine phosphoribosyltransferase, reversible, EC 2.4.2.22, 2.4.2.8
   Diphosphate + Xanthosine 5-phosphate ⇌ 5-Phospho-alpha-D-ribose 1-diphosphate + Xanthine  (cytosol)
   Genes: SABG_RS11180 or SABG_RS10755

Genes: SABG_RS13630, SABG_RS13625, SABG_RS10025, SABG_RS09270, SABG_RS09535, SABG_RS19360, 585145.3.366.peg, SABG_RS11180, SABG_RS10755